The Consensus Genome-Scale Metabolic Model of Yeast (hongzhonglu/digital_cell_course): Transport [erm, lp]
Organism: Saccharomyces cerevisiae S288C
78 reactions.

reaction | equation | compartment | EC | gene rule | PMID
laurate transport, ER membrane-lipid particle | laurate [endoplasmic reticulum membrane] ⇌ laurate [lipid particle] | several | - | - | -
myristate transport, ER membrane-lipid particle | myristate [endoplasmic reticulum membrane] ⇌ myristate [lipid particle] | several | - | - | -
lignoceric acid transport, ER membrane-lipid particle | lignoceric acid [endoplasmic reticulum membrane] ⇌ lignoceric acid [lipid particle] | several | - | - | -
cerotic acid transport, ER membrane-lipid particle | cerotic acid [endoplasmic reticulum membrane] ⇌ cerotic acid [lipid particle] | several | - | - | -
TAG (1-16:0, 2-16:1, 3-16:0) transport, ER membrane-lipid particle | triglyceride (1-16:0, 2-16:1, 3-16:0) [endoplasmic reticulum membrane] ⇌ triglyceride (1-16:0, 2-16:1, 3-16:0) [lipid particle] | several | - | - | -
TAG (1-16:0, 2-16:1, 3-16:1) transport, ER membrane-lipid particle | triglyceride (1-16:0, 2-16:1, 3-16:1) [endoplasmic reticulum membrane] ⇌ triglyceride (1-16:0, 2-16:1, 3-16:1) [lipid particle] | several | - | - | -
TAG (1-16:0, 2-16:1, 3-18:0) transport, ER membrane-lipid particle | triglyceride (1-16:0, 2-16:1, 3-18:0) [endoplasmic reticulum membrane] ⇌ triglyceride (1-16:0, 2-16:1, 3-18:0) [lipid particle] | several | - | - | -
TAG (1-16:0, 2-16:1, 3-18:1) transport, ER membrane-lipid particle | triglyceride (1-16:0, 2-16:1, 3-18:1) [endoplasmic reticulum membrane] ⇌ triglyceride (1-16:0, 2-16:1, 3-18:1) [lipid particle] | several | - | - | -
TAG (1-16:1, 2-16:1, 3-16:0) transport, ER membrane-lipid particle | triglyceride (1-16:1, 2-16:1, 3-16:0) [endoplasmic reticulum membrane] ⇌ triglyceride (1-16:1, 2-16:1, 3-16:0) [lipid particle] | several | - | - | -
TAG (1-16:1, 2-16:1, 3-16:1) transport, ER membrane-lipid particle | triglyceride (1-16:1, 2-16:1, 3-16:1) [endoplasmic reticulum membrane] ⇌ triglyceride (1-16:1, 2-16:1, 3-16:1) [lipid particle] | several | - | - | -
TAG (1-16:1, 2-16:1, 3-18:0) transport, ER membrane-lipid particle | triglyceride (1-16:1, 2-16:1, 3-18:0) [endoplasmic reticulum membrane] ⇌ triglyceride (1-16:1, 2-16:1, 3-18:0) [lipid particle] | several | - | - | -
TAG (1-16:1, 2-16:1, 3-18:1) transport, ER membrane-lipid particle | triglyceride (1-16:1, 2-16:1, 3-18:1) [endoplasmic reticulum membrane] ⇌ triglyceride (1-16:1, 2-16:1, 3-18:1) [lipid particle] | several | - | - | -
TAG (1-18:0, 2-16:1, 3-16:0) transport, ER membrane-lipid particle | triglyceride (1-18:0, 2-16:1, 3-16:0) [endoplasmic reticulum membrane] ⇌ triglyceride (1-18:0, 2-16:1, 3-16:0) [lipid particle] | several | - | - | -
TAG (1-18:0, 2-16:1, 3-16:1) transport, ER membrane-lipid particle | triglyceride (1-18:0, 2-16:1, 3-16:1) [endoplasmic reticulum membrane] ⇌ triglyceride (1-18:0, 2-16:1, 3-16:1) [lipid particle] | several | - | - | -
TAG (1-18:0, 2-16:1, 3-18:0) transport, ER membrane-lipid particle | triglyceride (1-18:0, 2-16:1, 3-18:0) [endoplasmic reticulum membrane] ⇌ triglyceride (1-18:0, 2-16:1, 3-18:0) [lipid particle] | several | - | - | -
TAG (1-18:0, 2-16:1, 3-18:1) transport, ER membrane-lipid particle | triglyceride (1-18:0, 2-16:1, 3-18:1) [endoplasmic reticulum membrane] ⇌ triglyceride (1-18:0, 2-16:1, 3-18:1) [lipid particle] | several | - | - | -
TAG (1-18:1, 2-16:1, 3-16:0) transport, ER membrane-lipid particle | triglyceride (1-18:1, 2-16:1, 3-16:0) [endoplasmic reticulum membrane] ⇌ triglyceride (1-18:1, 2-16:1, 3-16:0) [lipid particle] | several | - | - | -
TAG (1-18:1, 2-16:1, 3-16:1) transport, ER membrane-lipid particle | triglyceride (1-18:1, 2-16:1, 3-16:1) [endoplasmic reticulum membrane] ⇌ triglyceride (1-18:1, 2-16:1, 3-16:1) [lipid particle] | several | - | - | -
TAG (1-18:1, 2-16:1, 3-18:0) transport, ER membrane-lipid particle | triglyceride (1-18:1, 2-16:1, 3-18:0) [endoplasmic reticulum membrane] ⇌ triglyceride (1-18:1, 2-16:1, 3-18:0) [lipid particle] | several | - | - | -
TAG (1-18:1, 2-16:1, 3-18:1) transport, ER membrane-lipid particle | triglyceride (1-18:1, 2-16:1, 3-18:1) [endoplasmic reticulum membrane] ⇌ triglyceride (1-18:1, 2-16:1, 3-18:1) [lipid particle] | several | - | - | -
TAG (1-16:0, 2-18:1, 3-16:0) transport, ER membrane-lipid particle | triglyceride (1-16:0, 2-18:1, 3-16:0) [endoplasmic reticulum membrane] ⇌ triglyceride (1-16:0, 2-18:1, 3-16:0) [lipid particle] | several | - | - | -
TAG (1-16:0, 2-18:1, 3-16:1) transport, ER membrane-lipid particle | triglyceride (1-16:0, 2-18:1, 3-16:1) [endoplasmic reticulum membrane] ⇌ triglyceride (1-16:0, 2-18:1, 3-16:1) [lipid particle] | several | - | - | -
TAG (1-16:0, 2-18:1, 3-18:0) transport, ER membrane-lipid particle | triglyceride (1-16:0, 2-18:1, 3-18:0) [endoplasmic reticulum membrane] ⇌ triglyceride (1-16:0, 2-18:1, 3-18:0) [lipid particle] | several | - | - | -
TAG (1-16:0, 2-18:1, 3-18:1) transport, ER membrane-lipid particle | triglyceride (1-16:0, 2-18:1, 3-18:1) [endoplasmic reticulum membrane] ⇌ triglyceride (1-16:0, 2-18:1, 3-18:1) [lipid particle] | several | - | - | -
TAG (1-16:1, 2-18:1, 3-16:0) transport, ER membrane-lipid particle | triglyceride (1-16:1, 2-18:1, 3-16:0) [endoplasmic reticulum membrane] ⇌ triglyceride (1-16:1, 2-18:1, 3-16:0) [lipid particle] | several | - | - | -
TAG (1-16:1, 2-18:1, 3-16:1) transport, ER membrane-lipid particle | triglyceride (1-16:1, 2-18:1, 3-16:1) [endoplasmic reticulum membrane] ⇌ triglyceride (1-16:1, 2-18:1, 3-16:1) [lipid particle] | several | - | - | -
TAG (1-16:1, 2-18:1, 3-18:0) transport, ER membrane-lipid particle | triglyceride (1-16:1, 2-18:1, 3-18:0) [endoplasmic reticulum membrane] ⇌ triglyceride (1-16:1, 2-18:1, 3-18:0) [lipid particle] | several | - | - | -
TAG (1-16:1, 2-18:1, 3-18:1) transport, ER membrane-lipid particle | triglyceride (1-16:1, 2-18:1, 3-18:1) [endoplasmic reticulum membrane] ⇌ triglyceride (1-16:1, 2-18:1, 3-18:1) [lipid particle] | several | - | - | -
TAG (1-18:0, 2-18:1, 3-16:0) transport, ER membrane-lipid particle | triglyceride (1-18:0, 2-18:1, 3-16:0) [endoplasmic reticulum membrane] ⇌ triglyceride (1-18:0, 2-18:1, 3-16:0) [lipid particle] | several | - | - | -
TAG (1-18:0, 2-18:1, 3-16:1) transport, ER membrane-lipid particle | triglyceride (1-18:0, 2-18:1, 3-16:1) [endoplasmic reticulum membrane] ⇌ triglyceride (1-18:0, 2-18:1, 3-16:1) [lipid particle] | several | - | - | -
TAG (1-18:0, 2-18:1, 3-18:0) transport, ER membrane-lipid particle | triglyceride (1-18:0, 2-18:1, 3-18:0) [endoplasmic reticulum membrane] ⇌ triglyceride (1-18:0, 2-18:1, 3-18:0) [lipid particle] | several | - | - | -
TAG (1-18:0, 2-18:1, 3-18:1) transport, ER membrane-lipid particle | triglyceride (1-18:0, 2-18:1, 3-18:1) [endoplasmic reticulum membrane] ⇌ triglyceride (1-18:0, 2-18:1, 3-18:1) [lipid particle] | several | - | - | -
TAG (1-18:1, 2-18:1, 3-16:0) transport, ER membrane-lipid particle | triglyceride (1-18:1, 2-18:1, 3-16:0) [endoplasmic reticulum membrane] ⇌ triglyceride (1-18:1, 2-18:1, 3-16:0) [lipid particle] | several | - | - | -
TAG (1-18:1, 2-18:1, 3-16:1) transport, ER membrane-lipid particle | triglyceride (1-18:1, 2-18:1, 3-16:1) [endoplasmic reticulum membrane] ⇌ triglyceride (1-18:1, 2-18:1, 3-16:1) [lipid particle] | several | - | - | -
TAG (1-18:1, 2-18:1, 3-18:0) transport, ER membrane-lipid particle | triglyceride (1-18:1, 2-18:1, 3-18:0) [endoplasmic reticulum membrane] ⇌ triglyceride (1-18:1, 2-18:1, 3-18:0) [lipid particle] | several | - | - | -
TAG (1-18:1, 2-18:1, 3-18:1) transport, ER membrane-lipid particle | triglyceride (1-18:1, 2-18:1, 3-18:1) [endoplasmic reticulum membrane] ⇌ triglyceride (1-18:1, 2-18:1, 3-18:1) [lipid particle] | several | - | - | -
episterol transport, ER membrane-lipid particle | episterol [endoplasmic reticulum membrane] ⇌ episterol [lipid particle] | several | - | - | -
fecosterol transport, ER membrane-lipid particle | fecosterol [endoplasmic reticulum membrane] ⇌ fecosterol [lipid particle] | several | - | - | -
lanosterol transport, ER membrane-lipid particle | lanosterol [endoplasmic reticulum membrane] ⇌ lanosterol [lipid particle] | several | - | - | -
zymosterol transport, ER membrane-lipid particle | zymosterol [endoplasmic reticulum membrane] ⇌ zymosterol [lipid particle] | several | - | - | -
ergosteryl palmitoleate transport, ER membrane-lipid particle | ergosteryl palmitoleate [endoplasmic reticulum membrane] ⇌ ergosteryl palmitoleate [lipid particle] | several | - | - | -
ergosteryl oleate transport, ER membrane-lipid particle | ergosteryl oleate [endoplasmic reticulum membrane] ⇌ ergosteryl oleate [lipid particle] | several | - | - | -
episteryl palmitoleate transport, ER membrane-lipid particle | episteryl palmitoleate [endoplasmic reticulum membrane] ⇌ episteryl palmitoleate [lipid particle] | several | - | - | -
episteryl oleate transport, ER membrane-lipid particle | episteryl oleate [endoplasmic reticulum membrane] ⇌ episteryl oleate [lipid particle] | several | - | - | -
fecosteryl palmitoleate transport, ER membrane-lipid particle | fecosteryl palmitoleate [endoplasmic reticulum membrane] ⇌ fecosteryl palmitoleate [lipid particle] | several | - | - | -
fecosteryl oleate transport, ER membrane-lipid particle | fecosteryl oleate [endoplasmic reticulum membrane] ⇌ fecosteryl oleate [lipid particle] | several | - | - | -
lanosteryl palmitoleate transport, ER membrane-lipid particle | lanosteryl palmitoleate [endoplasmic reticulum membrane] ⇌ lanosteryl palmitoleate [lipid particle] | several | - | - | -
lanosteryl oleate transport, ER membrane-lipid particle | lanosteryl oleate [endoplasmic reticulum membrane] ⇌ lanosteryl oleate [lipid particle] | several | - | - | -
zymosteryl palmitoleate transport, ER membrane-lipid particle | zymosteryl palmitoleate [endoplasmic reticulum membrane] ⇌ zymosteryl palmitoleate [lipid particle] | several | - | - | -
zymosteryl oleate transport, ER membrane-lipid particle | zymosteryl oleate [endoplasmic reticulum membrane] ⇌ zymosteryl oleate [lipid particle] | several | - | - | -
phosphatidylcholine (1-16:0, 2-16:1) transport, ER membrane-lipid particle | phosphatidylcholine (1-16:0, 2-16:1) [endoplasmic reticulum membrane] ⇌ phosphatidylcholine (1-16:0, 2-16:1) [lipid particle] | several | - | - | -
phosphatidylcholine (1-16:1, 2-16:1) transport, ER membrane-lipid particle | phosphatidylcholine (1-16:1, 2-16:1) [endoplasmic reticulum membrane] ⇌ phosphatidylcholine (1-16:1, 2-16:1) [lipid particle] | several | - | - | -
phosphatidylcholine (1-18:0, 2-16:1) transport, ER membrane-lipid particle | phosphatidylcholine (1-18:0, 2-16:1) [endoplasmic reticulum membrane] ⇌ phosphatidylcholine (1-18:0, 2-16:1) [lipid particle] | several | - | - | -
phosphatidylcholine (1-18:1, 2-16:1) transport, ER membrane-lipid particle | phosphatidylcholine (1-18:1, 2-16:1) [endoplasmic reticulum membrane] ⇌ phosphatidylcholine (1-18:1, 2-16:1) [lipid particle] | several | - | - | -
phosphatidylcholine (1-16:0, 2-18:1) transport, ER membrane-lipid particle | phosphatidylcholine (1-16:0, 2-18:1) [endoplasmic reticulum membrane] ⇌ phosphatidylcholine (1-16:0, 2-18:1) [lipid particle] | several | - | - | -
phosphatidylcholine (1-16:1, 2-18:1) transport, ER membrane-lipid particle | phosphatidylcholine (1-16:1, 2-18:1) [endoplasmic reticulum membrane] ⇌ phosphatidylcholine (1-16:1, 2-18:1) [lipid particle] | several | - | - | -
phosphatidylcholine (1-18:0, 2-18:1) transport, ER membrane-lipid particle | phosphatidylcholine (1-18:0, 2-18:1) [endoplasmic reticulum membrane] ⇌ phosphatidylcholine (1-18:0, 2-18:1) [lipid particle] | several | - | - | -
phosphatidylcholine (1-18:1, 2-18:1) transport, ER membrane-lipid particle | phosphatidylcholine (1-18:1, 2-18:1) [endoplasmic reticulum membrane] ⇌ phosphatidylcholine (1-18:1, 2-18:1) [lipid particle] | several | - | - | -
phosphatidylethanolamine (1-16:0, 2-16:1) transport, ER membrane-lipid particle | phosphatidylethanolamine (1-16:0, 2-16:1) [endoplasmic reticulum membrane] ⇌ phosphatidylethanolamine (1-16:0, 2-16:1) [lipid particle] | several | - | - | -
phosphatidylethanolamine (1-16:1, 2-16:1) transport, ER membrane-lipid particle | phosphatidylethanolamine (1-16:1, 2-16:1) [endoplasmic reticulum membrane] ⇌ phosphatidylethanolamine (1-16:1, 2-16:1) [lipid particle] | several | - | - | -
phosphatidylethanolamine (1-18:0, 2-16:1) transport, ER membrane-lipid particle | phosphatidylethanolamine (1-18:0, 2-16:1) [endoplasmic reticulum membrane] ⇌ phosphatidylethanolamine (1-18:0, 2-16:1) [lipid particle] | several | - | - | -
phosphatidylethanolamine (1-18:1, 2-16:1) transport, ER membrane-lipid particle | phosphatidylethanolamine (1-18:1, 2-16:1) [endoplasmic reticulum membrane] ⇌ phosphatidylethanolamine (1-18:1, 2-16:1) [lipid particle] | several | - | - | -
phosphatidylethanolamine (1-16:0, 2-18:1) transport, ER membrane-lipid particle | phosphatidylethanolamine (1-16:0, 2-18:1) [endoplasmic reticulum membrane] ⇌ phosphatidylethanolamine (1-16:0, 2-18:1) [lipid particle] | several | - | - | -
phosphatidylethanolamine (1-16:1, 2-18:1) transport, ER membrane-lipid particle | phosphatidylethanolamine (1-16:1, 2-18:1) [endoplasmic reticulum membrane] ⇌ phosphatidylethanolamine (1-16:1, 2-18:1) [lipid particle] | several | - | - | -
phosphatidylethanolamine (1-18:0, 2-18:1) transport, ER membrane-lipid particle | phosphatidylethanolamine (1-18:0, 2-18:1) [endoplasmic reticulum membrane] ⇌ phosphatidylethanolamine (1-18:0, 2-18:1) [lipid particle] | several | - | - | -
phosphatidylethanolamine (1-18:1, 2-18:1) transport, ER membrane-lipid particle | phosphatidylethanolamine (1-18:1, 2-18:1) [endoplasmic reticulum membrane] ⇌ phosphatidylethanolamine (1-18:1, 2-18:1) [lipid particle] | several | - | - | -
1-acylglycerophosphocholine (16:0) transport, ER membrane-lipid particle | 1-acylglycerophosphocholine (16:0) [endoplasmic reticulum membrane] ⇌ 1-acylglycerophosphocholine (16:0) [lipid particle] | several | - | - | -
1-acylglycerophosphocholine (16:1) transport, ER membrane-lipid particle | 1-acylglycerophosphocholine (16:1) [endoplasmic reticulum membrane] ⇌ 1-acylglycerophosphocholine (16:1) [lipid particle] | several | - | - | -
1-acylglycerophosphocholine (18:0) transport, ER membrane-lipid particle | 1-acylglycerophosphocholine (18:0) [endoplasmic reticulum membrane] ⇌ 1-acylglycerophosphocholine (18:0) [lipid particle] | several | - | - | -
1-acylglycerophosphocholine (18:1) transport, ER membrane-lipid particle | 1-acylglycerophosphocholine (18:1) [endoplasmic reticulum membrane] ⇌ 1-acylglycerophosphocholine (18:1) [lipid particle] | several | - | - | -
1-acylglycerophosphoethanolamine (16:0) transport, ER membrane-lipid particle | 1-acylglycerophosphoethanolamine (16:0) [endoplasmic reticulum membrane] ⇌ 1-acylglycerophosphoethanolamine (16:0) [lipid particle] | several | - | - | -
1-acylglycerophosphoethanolamine (16:1) transport, ER membrane-lipid particle | 1-acylglycerophosphoethanolamine (16:1) [endoplasmic reticulum membrane] ⇌ 1-acylglycerophosphoethanolamine (16:1) [lipid particle] | several | - | - | -
1-acylglycerophosphoethanolamine (18:0) transport, ER membrane-lipid particle | 1-acylglycerophosphoethanolamine (18:0) [endoplasmic reticulum membrane] ⇌ 1-acylglycerophosphoethanolamine (18:0) [lipid particle] | several | - | - | -
1-acylglycerophosphoethanolamine (18:1) transport, ER membrane-lipid particle | 1-acylglycerophosphoethanolamine (18:1) [endoplasmic reticulum membrane] ⇌ 1-acylglycerophosphoethanolamine (18:1) [lipid particle] | several | - | - | -
phosphatidate (1-16:0, 2-18:1) transport, lipid particle-ER membrane | phosphatidate (1-16:0, 2-18:1) [lipid particle] ⇌ phosphatidate (1-16:0, 2-18:1) [endoplasmic reticulum membrane] | several | - | - | -
phosphatidate (1-16:1, 2-18:1) transport, lipid particle-ER membrane | phosphatidate (1-16:1, 2-18:1) [lipid particle] ⇌ phosphatidate (1-16:1, 2-18:1) [endoplasmic reticulum membrane] | several | - | - | -
phosphatidate (1-18:0, 2-18:1) transport, lipid particle-ER membrane | phosphatidate (1-18:0, 2-18:1) [lipid particle] ⇌ phosphatidate (1-18:0, 2-18:1) [endoplasmic reticulum membrane] | several | - | - | -
phosphatidate (1-18:1, 2-18:1) transport, lipid particle-ER membrane | phosphatidate (1-18:1, 2-18:1) [lipid particle] ⇌ phosphatidate (1-18:1, 2-18:1) [endoplasmic reticulum membrane] | several | - | - | -